A KEGG organism pathway
Organism: Herbaspirillum sp. DW155 (Prokaryotes > Bacteria > Betaproteobacteria > Herbaspirillum)
Derived from the reference map by orthology, which does not show that the pathway is active here.

## Reaction sequence 1
(1) GTP => 2,5-Diamino-6-(5-phospho-D-ribosylamino)pyrimidin-4(3H)-one. GTP + 4 H2O <=> Formate + 2,5-Diamino-6-(5-phospho-D-ribosylamino)pyrimidin-4(3H)-one + 2 Orthophosphate (R00425, EC 3.5.4.25). Catalysed by GTP cyclohydrolase II: ribA (HBDW_48990); 3,4-dihydroxy 2-butanone 4-phosphate synthase / GTP cyclohydrolase II: ribBA (HBDW_36950).
(2) 2,5-Diamino-6-(5-phospho-D-ribosylamino)pyrimidin-4(3H)-one => 5-Amino-6-(5'-phosphoribosylamino)uracil. 2,5-Diamino-6-(5-phospho-D-ribosylamino)pyrimidin-4(3H)-one + H2O <=> 5-Amino-6-(5'-phosphoribosylamino)uracil + Ammonia (R03459, EC 3.5.4.26). Catalysed by diaminohydroxyphosphoribosylaminopyrimidine deaminase / 5-amino-6-(5-phosphoribosylamino)uracil reductase: ribD (HBDW_37500).
(3) 5-Amino-6-(5'-phosphoribosylamino)uracil => 5-Amino-6-(5'-phospho-D-ribitylamino)uracil. 5-Amino-6-(5'-phospho-D-ribitylamino)uracil + NADP+ <=> 5-Amino-6-(5'-phosphoribosylamino)uracil + NADPH + H+ (R03458, EC 1.1.1.193). Catalysed by diaminohydroxyphosphoribosylaminopyrimidine deaminase / 5-amino-6-(5-phosphoribosylamino)uracil reductase: ribD.
(4) 5-Amino-6-(5'-phospho-D-ribitylamino)uracil => 5-Amino-6-(1-D-ribitylamino)uracil. 5-Amino-6-(5'-phospho-D-ribitylamino)uracil + H2O <=> 5-Amino-6-(1-D-ribitylamino)uracil + Orthophosphate (R07280, EC 3.1.3.104). Catalysed by FMN hydrolase / 5-amino-6-(5-phospho-D-ribitylamino)uracil phosphatase: HBDW_05870.
(5) New starting compound: D-Ribulose 5-phosphate => L-3,4-Dihydroxybutan-2-one 4-phosphate. D-Ribulose 5-phosphate <=> L-3,4-Dihydroxybutan-2-one 4-phosphate + Formate (R07281, EC 4.1.99.12). Catalysed by 3,4-dihydroxy 2-butanone 4-phosphate synthase / GTP cyclohydrolase II: ribBA.
(6) 5-Amino-6-(1-D-ribitylamino)uracil + L-3,4-Dihydroxybutan-2-one 4-phosphate => 6,7-Dimethyl-8-(D-ribityl)lumazine. 5-Amino-6-(1-D-ribitylamino)uracil + L-3,4-Dihydroxybutan-2-one 4-phosphate <=> 6,7-Dimethyl-8-(D-ribityl)lumazine + 2 H2O + Orthophosphate (R04457, EC 2.5.1.78). Catalysed by 6,7-dimethyl-8-ribityllumazine synthase: HBDW_18310, ribH (HBDW_36940).
(7) 6,7-Dimethyl-8-(D-ribityl)lumazine => Riboflavin. 2 6,7-Dimethyl-8-(D-ribityl)lumazine <=> Riboflavin + 5-Amino-6-(1-D-ribitylamino)uracil (R00066, EC 2.5.1.9). Catalysed by riboflavin synthase: HBDW_37510.
(8) Riboflavin => FMN. ATP + Riboflavin <=> ADP + FMN (R00549, EC 2.7.1.26). Catalysed by riboflavin kinase / FMN adenylyltransferase: HBDW_13000.
(9) FMN => FAD. ATP + FMN <=> Diphosphate + FAD (R00161, EC 2.7.7.2). Catalysed by riboflavin kinase / FMN adenylyltransferase: HBDW_13000.

## Further reactions
  FMN => Riboflavin. FMN + H2O <=> Riboflavin + Orthophosphate (R00548, EC 3.1.3.102). Catalysed by FMN hydrolase / 5-amino-6-(5-phospho-D-ribitylamino)uracil phosphatase: HBDW_05870.
  FMN => Reduced FMN. Reduced FMN + NAD+ <=> FMN + NADH + H+ (R05705, EC 1.5.1.36). Catalysed by flavin reductase (NADH): hpaC (HBDW_12030), HBDW_13770.
  Reduced FMN => Dimethylbenzimidazole. Reduced FMN + Oxygen <=> Dimethylbenzimidazole + D-Erythrose 4-phosphate + H2O (R09083, EC 1.13.11.79). Catalysed by 5,6-dimethylbenzimidazole synthase: bluB (HBDW_28250).
  Dimethylallyl phosphate + Reduced FMN => Prenylated FMNH2. Dimethylallyl phosphate + Reduced FMN <=> Prenylated FMNH2 + Orthophosphate (R11225, EC 2.5.1.129). Catalysed by flavin prenyltransferase: HBDW_40590.
  FMN => Reduced FMN. Reduced FMN + NADP+ <=> FMN + NADPH + H+ (R05706, EC 1.5.1.38). Catalysed by FMN reductase: msuE (HBDW_07680), ssuE (HBDW_15300).
  Riboflavin => Reduced riboflavin. Reduced riboflavin + NAD+ <=> Riboflavin + NADH + H+ (R09750, EC 1.5.1.36). Catalysed by flavin reductase (NADH): hpaC, HBDW_13770.
  FAD => FADH2. FADH2 + NAD+ <=> FAD + NADH + H+ (R09748, EC 1.5.1.36). Catalysed by flavin reductase (NADH): hpaC, HBDW_13770.
  Dimethylallyl diphosphate => Dimethylallyl phosphate. Dimethylallyl diphosphate + H2O <=> Dimethylallyl phosphate + Orthophosphate (R12896, EC 3.6.1.-). Catalysed by ADP-ribose diphosphatase: HBDW_16500.

The pathway described above: Riboflavin metabolism - Herbaspirillum sp. DW155
KEGG pathway hew00740
Class: Metabolism > Metabolism of cofactors and vitamins

## Modules complete in this genome
  Riboflavin biosynthesis, plants and bacteria, GTP => riboflavin/FMN/FAD (M00125)
